One subsystem of Lactobacillus brevis strain ZG1 (Tjmoutinho/Lactobacillus), a genome-scale metabolic model of Levilactobacillus brevis: 21 reactions and 30 genes.
The model file names no subsystems; reactions are grouped by the subsystem or pathway that their identifiers have in BiGG, VMH, KEGG or MetaCyc, so a group may be only a fragment of its pathway.

- Oxaloacetate + ITP <=> CO2 + Phosphoenolpyruvate + IDP in the cytosol. ITP:oxaloacetate carboxy-lyase (adding ITP; phosphoenolpyruvate-forming) (EC 4.1.1.32), encoded by 1580_._170_._peg_._1477.
- ATP + Pyruvate <=> ADP + Phosphoenolpyruvate + H+ in the cytosol. ATP:pyruvate 2-O-phosphotransferase (EC 2.7.1.40), encoded by 1580_._170_._peg_._1875.
- 2-Phospho-D-glycerate <=> H2O + Phosphoenolpyruvate in the cytosol. 2-phospho-D-glycerate hydro-lyase (phosphoenolpyruvate-forming) (EC 4.2.1.11), encoded by 1580_._170_._peg_._1271.
- H2O + Salicin-6P => beta-D-Glucose 6-phosphate + Saligenin in the cytosol. Salicin 6-phosphate glucohydrolase (EC 3.2.1.86), encoded by 1580_._170_._peg_._965 or 1580_._170_._peg_._965.
- beta-D-Glucose 6-phosphate <=> D-fructose-6-phosphate in the cytosol. beta-D-Glucose 6-phosphate ketol-isomerase (EC 5.3.1.9), encoded by 1580_._170_._peg_._1206.
- ATP + beta-D-Glucose <=> ADP + H+ + beta-D-Glucose 6-phosphate in the cytosol. ATP:beta-D-glucose 6-phosphotransferase (EC 2.7.1.1, 2.7.1.2), encoded by 1580_._170_._peg_._1507.
- D-glucose-6-phosphate <=> beta-D-Glucose 6-phosphate in the cytosol. alpha-D-Glucose 6-phosphate ketol-isomerase (EC 5.1.3.15, 5.3.1.9), encoded by 1580_._170_._peg_._1206.
- NAD + Phosphate + Glyceraldehyde3-phosphate <=> NADH + H+ + 1,3-Bisphospho-D-glycerate in the cytosol. D-Glyceraldehyde-3-phosphate:NAD+ oxidoreductase(phosphorylating) (EC 1.2.1.12, 1.2.1.59), encoded by 1580_._170_._peg_._1274.
- ATP + 3-Phosphoglycerate <=> ADP + 1,3-Bisphospho-D-glycerate in the cytosol. ATP:3-phospho-D-glycerate 1-phosphotransferase (EC 2.7.2.3), encoded by 1580_._170_._peg_._1273.
- Oxaloacetate + GTP => CO2 + GDP + Phosphoenolpyruvate in the cytosol. GTP:oxaloacetate carboxy-lyase (adding GTP;phosphoenolpyruvate-forming) (EC 4.1.1.32), encoded by 1580_._170_._peg_._1477.
- NAD + L-Lactate <=> NADH + Pyruvate + H+ in the cytosol. (S)-Lactate:NAD+ oxidoreductase (EC 1.1.1.27), encoded by (1580_._170_._peg_._2006 or 1580_._170_._peg_._903) or (1580_._170_._peg_._2006 or 1580_._170_._peg_._903).
- Pyruvate + TPP + H+ => CO2 + 2-Hydroxyethyl-ThPP in the cytosol. pyruvate:thiamin diphosphate acetaldehydetransferase (decarboxylating) (EC 1.2.4.1, 2.2.1.6, 4.1.1.1), encoded by 1580_._170_._peg_._935 or (1580_._170_._peg_._2009 and 1580_._170_._peg_._2010).
- Lipoamide + 2-Hydroxyethyl-ThPP <=> TPP + S-Acetyldihydrolipoamide in the cytosol. 2-(alpha-Hydroxyethyl)thiamine diphosphate:lipoamide (EC 1.2.4.1), encoded by 1580_._170_._peg_._2009 and 1580_._170_._peg_._2010.
- Acetyl-CoA + Dihydrolipoamide <=> CoA + S-Acetyldihydrolipoamide in the cytosol. acetyl-CoA:enzyme N6-(dihydrolipoyl)lysine S-acetyltransferase (EC 2.3.1.12), encoded by 1580_._170_._peg_._2008.
- Glyceraldehyde3-phosphate <=> Glycerone-phosphate in the cytosol. D-glyceraldehyde-3-phosphate aldose-ketose-isomerase (EC 5.3.1.1), encoded by 1580_._170_._peg_._1272.
- 2 H+ + 2 Glucose-1-phosphate <=> D-Glucose + alpha-D-glucose-1,6-biphosphate in the cytosol. D-Glucose-1-phosphate:D-glucose-1-phosphate 6-phosphotransferase (EC 2.7.1.41), encoded by 1580_._170_._peg_._1704 or 1580_._170_._peg_._2246 or 1580_._170_._peg_._990.
- D-Glucose <=> beta-D-Glucose in the cytosol. D-glucose 1-epimerase (EC 5.1.3.3), encoded by 1580_._170_._peg_._1740 or 1580_._170_._peg_._31.
- H2O + Arbutin-6P => Quinol + beta-D-Glucose 6-phosphate in the cytosol. Arbutin 6-phosphate glucohydrolase (EC 3.2.1.86), encoded by 1580_._170_._peg_._965 or 1580_._170_._peg_._965.
- 2-Phospho-D-glycerate <=> 3-Phosphoglycerate in the cytosol. 2-Phospho-D-glycerate 2,3-phosphomutase (EC 5.4.2.1, 5.4.2.11, 5.4.2.12), encoded by 1580_._170_._peg_._1366 or 1580_._170_._peg_._169.
- NAD + Ethanol <=> NADH + H+ + Acetaldehyde in the cytosol. Ethanol:NAD+ oxidoreductase (EC 1.1.1.1, 1.1.1.71), encoded by (1580_._170_._peg_._1529 or 1580_._170_._peg_._1626 or 1580_._170_._peg_._1768 or 1580_._170_._peg_._2205 or 1580_._170_._peg_._2235) or (1580_._170_._peg_._1529 or 1580_._170_._peg_._1626 or 1580_._170_._peg_._1768 or 1580_._170_._peg_._2205 or 1580_._170_._peg_._2235).
- Glucose-1-phosphate <=> D-glucose-6-phosphate in the cytosol. alpha-D-Glucose 1-phosphate 1,6-phosphomutase (EC 5.4.2.2, 5.4.2.5), encoded by 1580_._170_._peg_._30 or (1580_._170_._peg_._2376 or 1580_._170_._peg_._47).

Genes: 1580_._170_._peg_._2009, 1580_._170_._peg_._2010, 1580_._170_._peg_._1477, 1580_._170_._peg_._1875, 1580_._170_._peg_._965, 1580_._170_._peg_._1274, 1580_._170_._peg_._1206, 1580_._170_._peg_._2006, 1580_._170_._peg_._903, 1580_._170_._peg_._1272, 1580_._170_._peg_._2008, 1580_._170_._peg_._1507, 1580_._170_._peg_._1704, 1580_._170_._peg_._2246, 1580_._170_._peg_._990, 1580_._170_._peg_._1273, 1580_._170_._peg_._1366, 1580_._170_._peg_._169, 1580_._170_._peg_._1529, 1580_._170_._peg_._1626, 1580_._170_._peg_._1768, 1580_._170_._peg_._2205, 1580_._170_._peg_._2235, 1580_._170_._peg_._935, 1580_._170_._peg_._1271, 1580_._170_._peg_._30, 1580_._170_._peg_._2376, 1580_._170_._peg_._47, 1580_._170_._peg_._1740, 1580_._170_._peg_._31

Subsystem: Glycolysis / Gluconeogenesis